Vitamin B2 metabolism in Escherichia coli DEC8C
Subsystem of AGORA2 Escherichia coli DEC8C, a genome-scale metabolic model of Escherichia coli DEC8C, version 2.01. It holds 16 reactions and 18 genes.

reaction | equation | compartment | EC | gene rule | PMID
3,4-Dihydroxy-2-butanone-4-phosphate synthase | D-ribulose 5-phosphate(2-) → 3,4-dihydroxy-2-butanone 4-phosphate + Formate + H+ | cytosol | 4.1.99.12 | 868172.3.4517_6.peg | -
riboflavin synthase | 4-(1-D-Ribitylamino)-5-aminouracil + 3,4-dihydroxy-2-butanone 4-phosphate → 6,7-Dimethyl-8-(1-D-ribityl)lumazine + 2 H2O + phosphate | cytosol | 2.5.1.9 | 868172.3.593_8.peg | -
riboflavin synthase | 2 6,7-Dimethyl-8-(1-D-ribityl)lumazine → 4-(1-D-Ribitylamino)-5-aminouracil + Riboflavin | cytosol | 2.5.1.9 | 868172.3.2606_10.peg | -
CTP:riboflavin 5-phosphotransferase | CTP + Riboflavin ⇌ CDP + FMN + H+ | cytosol | - | WP_001297158.1 | -
Acid Phosphatase (FMN) | FMN + H2O → phosphate + Riboflavin | cytosol | 3.1.3.2 | WP_000985541.1 | -
Riboflavin Kinase | ATP + Riboflavin → ADP + FMN + H+ | cytosol | 2.7.1.26 | 868172.3.153_17_19.peg | -
FMN Adenylyltransferase | ATP + FMN + H+ → FAD + Diphosphate | cytosol | 2.7.7.2 | 868172.3.153_17_19.peg | -
FMN reductase | FMN + H+ + NADH → Reduced FMN + NAD+ | cytosol | 1.5.1.29 | ECDEC8C_RS06330 or WP_001028095.1 | -
diaminohydroxyphosphoribosylaminopryrimidine deaminase (25drapp) | 2,5-Diamino-6-(ribosylamino)-4-(3H)-pyrimidinone 5-phosphate + H2O + H+ → 5-Amino-6-(5-phosphoribosylamino)uracil + Ammonium | cytosol | 3.5.4.26 | 868172.3.592_2_5.peg | -
5-amino-6-(5-phosphoribosylamino)uracil reductase | 5-Amino-6-(5-phosphoribosylamino)uracil + H+ + NADPH → 5-Amino-6-(5-phosphoribitylamino)uracil + NADP+ | cytosol | 1.1.1.193 | 868172.3.592_2_5.peg | -
pyrimidine phosphatase | 5-Amino-6-(5-phosphoribitylamino)uracil + H2O → 4-(1-D-Ribitylamino)-5-aminouracil + phosphate | cytosol | 3.1.3.- | - | -
Ferroxidase | 4 Fe2+ + 4 H+ + O2 → 4 Fe3+ + 2 H2O | cytosol | 1.16.3.1 | ECDEC8C_RS05670 | -
GTP cyclohydrolase II | GTP + 3 H2O → 2,5-Diamino-6-hydroxy-4-(5-phosphoribosylamino)-pyrimidine + Formate + 2 H+ + Diphosphate | cytosol | 3.5.4.25 | 868172.3.2090.peg | -
diaminohydroxyphosphoribosylaminopyrimidine deaminase | 2,5-Diamino-6-hydroxy-4-(5-phosphoribosylamino)-pyrimidine + H2O + H+ → 5-Amino-6-(5-phosphoribosylamino)uracil + Ammonium | cytosol | 3.5.4.26 | (ECDEC8C_RS03005 and ECDEC8C_RS03005) or (ECDEC8C_RS21820 or WP_001427667.1) | -
GTP diphosphokinase | ATP + GTP → AMP + Guanosine 3-diphosphate 5-triphosphate + H+ | cytosol | 2.7.6.5 | ECDEC8C_RS20960 or ECDEC8C_RS26040 or WP_000226815.1 | -
5-Nucleotidase (dTMP) | H2O + NMN → phosphate + N-Ribosylnicotinamide | cytosol | 3.1.3.35, 3.1.3.5, 3.1.3.89 | ECDEC8C_RS03350 | -